Gordonibacter pamelaeae 7-10-1-bT, DSM 19378 (opencobra/cobratoolbox): Peptide metabolism
Organism: Gordonibacter pamelaeae
18 reactions and 4 genes.

reaction | equation | compartment | EC | gene rule | PMID
ALAASP1c: Hydrolysis of L-alanyl-L-aspartate | L-alanyl-L-aspartate + H2O <=> L-alanine + L-aspartate(1-) | cytosol | - | 657308.3.peg.1139 or 657308.3.peg.1296 or 657308.3.peg.1657 or 657308.3.peg.577 | -
ALAGLN1c: Hydrolysis of L-alanyl-L-glutamine | L-alanyl-L-glutamine + H2O <=> L-alanine + L-glutamine | cytosol | - | 657308.3.peg.1139 or 657308.3.peg.1296 or 657308.3.peg.1657 or 657308.3.peg.577 | -
ALAGLU1c: Hydrolysis of L-alanyl-L-glutamate | L-alanyl-L-glutamate + H2O <=> L-alanine + L-glutamate(1-) | cytosol | - | 657308.3.peg.1139 or 657308.3.peg.1296 or 657308.3.peg.1657 or 657308.3.peg.577 | -
ALAGLY1c: Hydrolysis of L-alanylglycine | L-alanylglycine + H2O <=> L-alanine + Glycine | cytosol | - | 657308.3.peg.1139 or 657308.3.peg.1296 or 657308.3.peg.1657 or 657308.3.peg.577 | -
ALAHIS1c: Hydrolysis of L-alanyl-L-histidine | L-alanyl-L-histidine + H2O <=> L-alanine + L-histidine | cytosol | - | 657308.3.peg.1139 or 657308.3.peg.1296 or 657308.3.peg.1657 or 657308.3.peg.577 | -
ALALEU1c: Hydrolysis of L-alanyl-L-leucine | L-alanyl-L-leucine + H2O <=> L-alanine + L-leucine | cytosol | - | 657308.3.peg.1139 or 657308.3.peg.1296 or 657308.3.peg.1657 or 657308.3.peg.577 | -
ALATHR1c: Hydrolysis of L-alanyl-L-threonine | L-alanyl-L-threonine + H2O <=> L-alanine + L-threonine | cytosol | - | 657308.3.peg.1139 or 657308.3.peg.1296 or 657308.3.peg.1657 or 657308.3.peg.577 | -
METALA1c: Hydrolysis of L-methionyl-L-alanine | H2O + L-methionyl-L-alanine <=> L-alanine + L-methionine | cytosol | - | 657308.3.peg.1139 or 657308.3.peg.1296 or 657308.3.peg.1657 or 657308.3.peg.577 | -
GLYMET1c: Hydrolysis of Glycyl-L-methionine | Glycyl-L-methionine + H2O <=> Glycine + L-methionine | cytosol | - | 657308.3.peg.1139 or 657308.3.peg.1296 or 657308.3.peg.1657 or 657308.3.peg.577 | -
GLYASN1c: Hydrolysis of Glycyl-L-asparagine | Glycyl-L-asparagine + H2O <=> L-asparagine + Glycine | cytosol | - | 657308.3.peg.1139 or 657308.3.peg.1296 or 657308.3.peg.1657 or 657308.3.peg.577 | -
GLYASP1c: Hydrolysis of Glycyl-L-aspartate | Glycyl-L-aspartate + H2O <=> L-aspartate(1-) + Glycine | cytosol | - | 657308.3.peg.1139 or 657308.3.peg.1296 or 657308.3.peg.1657 or 657308.3.peg.577 | -
GLYGLN1c: Hydrolysis of Glycyl-L-glutamine | Glycyl-L-glutamine + H2O <=> L-glutamine + Glycine | cytosol | - | 657308.3.peg.1139 or 657308.3.peg.1296 or 657308.3.peg.1657 or 657308.3.peg.577 | -
GLYGLU1c: Hydrolysis of Glycyl-L-glutamate | Glycyl-L-glutamate + H2O <=> L-glutamate(1-) + Glycine | cytosol | - | 657308.3.peg.1139 or 657308.3.peg.1296 or 657308.3.peg.1657 or 657308.3.peg.577 | -
GLYLEUHYDROc: Hydrolysis of Glycylleucine | Glycylleucine + H2O <=> Glycine + L-leucine | cytosol | 3.4.11.2 | 657308.3.peg.1139 or 657308.3.peg.1296 or 657308.3.peg.1657 or 657308.3.peg.577 | -
GLYPHEHYc: Hydrolysis of Glycylphenylalanine | Glycylphenylalanine + H2O <=> Glycine + L-phenylalanine | cytosol | 3.4.11.2, 3.4.13 | 657308.3.peg.1139 or 657308.3.peg.1296 or 657308.3.peg.1657 or 657308.3.peg.577 | -
GLYPROPRO1c: Hydrolysis of Prolylglycine | Glycylproline + H2O <=> Glycine + L-proline | cytosol | 3.4.13.18 | 657308.3.peg.1139 or 657308.3.peg.1296 or 657308.3.peg.1657 or 657308.3.peg.577 | -
GLYTYR1c: Hydrolysis of Glycyl-L-tyrosine | Glycyl-L-tyrosine + H2O <=> Glycine + L-tyrosine | cytosol | - | 657308.3.peg.1139 or 657308.3.peg.1296 or 657308.3.peg.1657 or 657308.3.peg.577 | -
AMPTASEGC: Gly-Cys aminopeptidase | Gly-Cys + H2O => L-cysteine + Glycine | cytosol | - | 657308.3.peg.1139 or 657308.3.peg.1296 or 657308.3.peg.1657 or 657308.3.peg.577 | -